One subsystem of AGORA2 Escherichia coli KTE105, a genome-scale metabolic model of Escherichia coli KTE105, version 2.01: 19 reactions and 12 genes.

- L-alanine + H+ + Pimeloyl-CoA <=> 8-Amino-7-oxononanoate + CO2 + CoA in the cytosol. 8-amino-7-oxononanoate synthase (EC 2.3.1.47), no gene assigned.
- 8-Amino-7-oxononanoate + S-Adenosyl-L-methionine <=> S-Adenosyl-4-methylthio-2-oxobutanoate + 7,8-Diaminononanoate in the cytosol. adenosylmethionine-8-amino-7-oxononanoate transaminase (EC 2.6.1.62), encoded by 1169373.3.820.peg.
- ATP + CO2 + 7,8-Diaminononanoate => ADP + Dethiobiotin + 3 H+ + phosphate in the cytosol. dethiobiotin synthase (EC 6.3.3.3), encoded by 1169373.3.1631.peg or 1169373.3.824.peg.
- S-Adenosyl-L-methionine + Dethiobiotin + Sulfur => Biotin + 5-Deoxyadenosine + H+ + L-methionine in the cytosol. Biotin synthase (EC 2.8.1.6), encoded by 1169373.3.821.peg.
- Biotin amide + H2O <=> Biotin + Ammonium in the cytosol. Biotin-amide amidohydrolase, encoded by WP_001309894.1 or WI7_RS02795.
- d-biotin d-sulfoxide + H+ + NADH => Biotin + H2O + NAD+ in the cytosol. Biotin sulfoxide reductase (EC 1.-.-.-), encoded by WI7_RS04805.
- d-biotin d-sulfoxide + H+ + NADPH => Biotin + H2O + NADP+ in the cytosol. Biotin sulfoxide reductase (EC 1.-.-.-), encoded by WI7_RS04805.
- Holocarboxylase (biotin covalent bound to Lys residue of apoC) + ATP + Bicarbonate => ADP + Carboxybiotin-carboxyl-carrier protein + H+ + phosphate in the cytosol. biotin-carboxyl-carrier-protein:carbon-dioxide ligase (ADP-forming), encoded by (WI7_RS06445 and WI7_RS02720 and unknown gene and WI7_RS06450) or WP_000815527.1.
- Biocytin + H2O => Biotin + L-lysine in the cytosol. Biotinidase (Biotin) (EC 3.5.1.12), encoded by WI7_RS02795 or WP_001309894.1.
- S-Adenosyl-L-methionine + Malonyl-CoA => S-Adenosyl-L-homocysteine + Malonyl-CoA methyl ester in the cytosol. Malonyl-CoA methyltransferase BioC (EC 2.1.1.197), no gene assigned.
- H+ + Malonyl-[acyl-carrier protein] + Malonyl-CoA methyl ester => 3-ketoglutaryl-ACP methyl ester + CO2 + CoA in the cytosol. Malonyl-CoA condensation catalyzed by FabH, no gene assigned.
- 3-ketoglutaryl-ACP methyl ester + H+ + NADPH => 3-hydroxyglutaryl-ACP methyl ester + NADP+ in the cytosol. 3-ketoacyl-ACP-reductase (FabG), no gene assigned.
- 3-hydroxyglutaryl-ACP methyl ester => Enoylglutaryl-ACP methyl ester + H2O in the cytosol. 3-hydroxyacyl-ACP-dehydratase (FabZ), no gene assigned.
- Enoylglutaryl-ACP methyl ester + H+ + NADPH => Glutaryl-ACP methyl ester + NADP+ in the cytosol. Enoyl-ACP-reductase (FabI), no gene assigned.
- Glutaryl-ACP methyl ester + H+ + Malonyl-[acyl-carrier protein] => 3-ketopimeloyl-ACP methyl ester + acyl carrier protein + CO2 in the cytosol. Glutaryl-ACP condensation catalyzed by FabB or FabF, no gene assigned.
- 3-ketopimeloyl-ACP methyl ester + H+ + NADPH => 3-hydroxypimeloyl-ACP methyl ester + NADP+ in the cytosol. 3-ketoacyl-ACP-reductase (FabG), no gene assigned.
- 3-hydroxypimeloyl-ACP methyl ester => Enoylpimeloyl-ACP methyl ester + H2O in the cytosol. 3-hydroxyacyl-ACP-dehydratase (FabZ), no gene assigned.
- Enoylpimeloyl-ACP methyl ester + H+ + NADPH => NADP+ + Pimeloyl-ACP methyl ester in the cytosol. Enoyl-ACP-reductase (FabI), no gene assigned.
- H2O + Pimeloyl-ACP methyl ester => H+ + methanol + Pimeloyl-ACP in the cytosol. Cleavage of ester from pimeloyl-ACP methyl ester (BioH) (EC 3.1.1.85), encoded by 1169373.3.3600_4.peg.

Subsystem: Biotin metabolism